A KEGG organism pathway
Organism: Rhodothermus marinus SG0.5JP17-172 (Prokaryotes > Bacteria > Rhodothermota > Rhodothermus)
Genes are placed on KEGG's reference pathway by orthology. The organism may not use every step.

Genes:
Rhom172_1098: Enolase [K01689; EC 4.2.1.11]
Rhom172_1357: polyribonucleotide nucleotidyltransferase [K00962; EC 2.7.7.8]
Rhom172_1613: ribonuclease R [K12573; EC 3.1.13.1]
Rhom172_2814: DEAD/DEAH box helicase domain protein [K05592; EC 5.6.2.7]
Rhom172_1820: ATP-dependent DNA helicase, RecQ family [K03654; EC 5.6.2.4]
Rhom172_2900: ATP-dependent DNA helicase, RecQ family [K03654; EC 5.6.2.4]
Rhom172_0527: transcription termination factor Rho [K03628]
Rhom172_2309: transcription termination factor Rho [K03628]
Rhom172_2487: transcription termination factor Rho [K03628]
Rhom172_0610: 2,3 cyclic-nucleotide 2-phosphodiesterase [K18682; EC 3.1.-.-]
Rhom172_2331: 6-phosphofructokinase [K00850; EC 2.7.1.11]
Rhom172_0691: Chaperone protein dnaK [K04043]
Rhom172_0947: 60 kDa chaperonin [K04077; EC 5.6.1.7]
Rhom172_1858: Polyphosphate kinase [K00937; EC 2.7.4.1]
Rhom172_2555: polynucleotide adenylyltransferase/metal dependent phosphohydrolase [K00974; EC 2.7.7.72, 3.1.3.-, 3.1.4.-]

Name of this pathway: RNA degradation - Rhodothermus marinus SG0.5JP17-172
KEGG pathway rmg03018
Class: Genetic Information Processing > Folding, sorting and degradation
